Histidine metabolism in Yarrowia lipolytica
Subsystem of v4.1.2 (Halion1/dFBA-Y.lipo), a genome-scale metabolic model of Yarrowia lipolytica. It holds 20 reactions and 11 genes.

reaction | equation | compartment | EC | gene rule | PMID
y000172: aldehyde dehydrogenase (3-aminopropanal, NAD) | H2O + NAD + 3-aminopropanal -> beta-alanine + 2 H+ + NADH | cytoplasm | 1.2.1.3 | YALI0C03025g or YALI0D07942g or YALI0E00264g or YALI0F04444g | 12586697
y000173: aldehyde dehydrogenase (acetaldehyde, NADP) | acetaldehyde + H2O + NADP(+) -> acetate + 2 H+ + NADPH | cytoplasm | 1.2.1.4 | YALI0C03025g or YALI0D07942g or YALI0E00264g or YALI0F04444g | 15256563
y000174: aldehyde dehydrogenase (acetylaldehyde, NAD) | acetaldehyde + H2O + NAD -> acetate + 2 H+ + NADH | mitochondrion | 1.2.1.5 | YALI0C03025g or YALI0D07942g or YALI0E00264g or YALI0F04444g | 15256563
y000175: aldehyde dehydrogenase (acetylaldehyde, NADP) | acetaldehyde + H2O + NADP(+) -> acetate + 2 H+ + NADPH | mitochondrion | 1.2.1.5 | YALI0C03025g or YALI0D07942g or YALI0E00264g or YALI0F04444g | 15256563
y000176: aldehyde dehydrogenase (indole-3-acetaldehyde, NAD) | H2O + indol-3-ylacetaldehyde + NAD -> 2 H+ + indole-3-acetate + NADH | mitochondrion | 1.2.1.5 | YALI0C03025g or YALI0D07942g or YALI0E00264g or YALI0F04444g | -
y000177: aldehyde dehydrogenase (indole-3-acetaldehyde, NADP) | H2O + indol-3-ylacetaldehyde + NADP(+) -> 2 H+ + indole-3-acetate + NADPH | cytoplasm | 1.2.1.4 | YALI0C03025g or YALI0D07942g or YALI0E00264g or YALI0F04444g | -
y000178: aldehyde dehydrogenase (indole-3-acetaldehyde, NADP) | H2O + indol-3-ylacetaldehyde + NADP(+) -> 2 H+ + indole-3-acetate + NADPH | mitochondrion | 1.2.1.5 | YALI0C03025g or YALI0D07942g or YALI0E00264g or YALI0F04444g | 9675847
y000185: aldehyde dehydrogenase (phenylacetaldehyde, NAD) | H2O + NAD + phenylacetaldehyde -> 2 H+ + NADH + phenylacetic acid | cytoplasm | 1.2.1.3 | YALI0C03025g or YALI0D07942g or YALI0E00264g or YALI0F04444g | 8801420
y000201: Aminobutyraldehyde dehydrogenase | 4-aminobutanal + H2O + NAD -> gamma-aminobutyrate + 2 H+ + NADH | mitochondrion | 1.2.1.5 | YALI0C03025g or YALI0D07942g or YALI0E00264g or YALI0F04444g | -
y000225: ATP phosphoribosyltransferase | ATP + PRPP -> diphosphate + 5-phosphoribosyl-ATP | cytoplasm | 2.4.2.17 | YALI0C05170g | -
y000910: phosphoribosyl-ATP pyrophosphatase | H2O + 5-phosphoribosyl-ATP -> diphosphate + H+ + 1-(5-phosphoribosyl)-5'-AMP | cytoplasm | 1.1.1.23, 3.5.4.19, 3.6.1.31 | YALI0A15950g | -
y000909: phosphoribosyl-AMP cyclohydrolase | H2O + 1-(5-phosphoribosyl)-5'-AMP -> 1-(5-phospho-D-ribosyl)-5-[(5-phospho-D-ribosylamino)methylideneamino]imidazole-4-carboxamide | cytoplasm | 1.1.1.23, 3.5.4.19, 3.6.1.31 | YALI0A15950g | 7049842
y000007: 1-(5-phosphoribosyl)-5-[(5-phosphoribosylamino)methylideneamino)imidazole-4-carboxamide isomerase | 1-(5-phospho-D-ribosyl)-5-[(5-phospho-D-ribosylamino)methylideneamino]imidazole-4-carboxamide -> 5-[(5-phospho-1-deoxy-D-ribulos-1-ylamino)methylideneamino]-1-(5-phospho-D-ribosyl)imidazole-4-carboxamide | cytoplasm | 5.3.1.16 | YALI0F05192g | -
y000563: Imidazole-glycerol-3-phosphate synthase | 5-[(5-phospho-1-deoxy-D-ribulos-1-ylamino)methylideneamino]-1-(5-phospho-D-ribosyl)imidazole-4-carboxamide + L-glutamine -> AICAR + D-erythro-1-(imidazol-4-yl)glycerol 3-phosphate + H+ + L-glutamate | cytoplasm | 2.4.2.-, 4.1.3.- | YALI0C07128g | -
y000564: imidazoleglycerol-phosphate dehydratase | D-erythro-1-(imidazol-4-yl)glycerol 3-phosphate -> 3-(imidazol-4-yl)-2-oxopropyl dihydrogen phosphate + H2O | cytoplasm | 4.2.1.19 | YALI0E33957g | -
y000538: histidinol-phosphate transaminase | 3-(imidazol-4-yl)-2-oxopropyl dihydrogen phosphate + L-glutamate -> 2-oxoglutarate + L-histidinol phosphate | cytoplasm | 2.6.1.9 | YALI0E01254g | -
y000537: histidinol-phosphatase | H2O + L-histidinol phosphate -> phosphate + L-histidinol | cytoplasm | 3.1.3.15 | YALI0E05049g | -
y000536: histidinol dehydrogenase | H2O + 2 NAD + L-histidinol -> 3 H+ + L-histidine + 2 NADH | cytoplasm | 1.1.1.23, 3.5.4.19, 3.6.1.31 | YALI0A15950g | -
y002116: acetaldehyde dehydrogenase | acetaldehyde + H2O + NAD -> acetate + H+ + NADH | cytoplasm | 1.2.1.3 | YALI0C03025g or YALI0D07942g or YALI0E00264g or YALI0F04444g | -
y004042: raffinose invertase | raffinose -> D-fructose + melibiose | extracellular | 5.3.1.16 | YALI0F05192g | 4967422

Genes: YALI0F05192g, YALI0C03025g, YALI0D07942g, YALI0E00264g, YALI0F04444g, YALI0C05170g, YALI0A15950g, YALI0E05049g, YALI0E01254g, YALI0C07128g, YALI0E33957g